One subsystem of AGORA2 Escherichia coli B088, a genome-scale metabolic model of Escherichia coli B088, version 2.01: 9 reactions and 19 genes.

reaction | equation | compartment | EC | gene rule | PMID
N-acetylglutamate synthase | Acetyl-CoA + L-glutamate → N-acetyl-L-glutamate(2-) + CoA + H+ | cytosol | 2.3.1.1 | 550672.3.3036_1.peg | -
Acetylornithine deacetylase, reversible | N(2)-acetyl-L-ornithine + H2O ⇌ Acetate + Ornithine | cytosol | 3.5.1.14, 3.5.1.16 | 550672.3.2597_10.peg or 550672.3.2865_14.peg or 550672.3.3400_8.peg or 550672.3.787_14.peg | -
Glycine Amidinotransferase, Cytosolic | L-arginine + Glycine ⇌ guanidinoacetic acid + Ornithine | cytosol | 2.1.4.1 | ECCG_RS00970 or ECCG_RS10145 or ECCG_RS02995 or ECCG_RS18405 | -
ornithine carbamoyltransferase | Carbamoyl phosphate + Ornithine ⇌ L-citrulline + H+ + phosphate | cytosol | 2.1.3.3 | 550672.3.4602_21.peg | -
Ornithine Decarboxylase | H+ + Ornithine → CO2 + Putrescine | cytosol | 4.1.1.17 | (WP_000839766.1 or ECCG_RS19920 or WP_001297242.1 or ECCG_RS07760) or (ECCG_RS08425 or WP_001120711.1) | -
Spermidine Synthase | S-Adenosylmethioninamine + Putrescine → 5-Methylthioadenosine + H+ + Spermidine | cytosol | 2.5.1.16 | ECCG_RS00435 | -
N-acetyl-g-glutamyl-phosphate reductase | 2-acetamido-5-oxopentanoate + NADP+ + phosphate ⇌ N-acetyl-L-gamma-glutamyl phosphate(3-) + H+ + NADPH | cytosol | 1.2.1.38 | 550672.3.4043.peg | -
L-Glutamate 5-Semialdehyde Dehydratase (Spontaneous) | L-Glutamate 5-semialdehyde → 1-Pyrroline-5-carboxylate + H2O + H+ | cytosol | - | - | -
L-Glutamine:Pyruvate Aminotransferase | L-glutamine + Pyruvate → 2-oxoglutaramate + L-alanine | cytosol | 2.6.1.15 | WP_000069228.1 | -

Genes: 550672.3.3036_1.peg, 550672.3.2597_10.peg, 550672.3.2865_14.peg, 550672.3.3400_8.peg, 550672.3.787_14.peg, 550672.3.4043.peg, ECCG_RS00970, ECCG_RS10145, ECCG_RS02995, ECCG_RS18405, 550672.3.4602_21.peg, WP_000839766.1, ECCG_RS19920, WP_001297242.1, ECCG_RS07760, ECCG_RS08425, WP_001120711.1, ECCG_RS00435, WP_000069228.1

Subsystem: Urea cycle